One subsystem of YL44 (AGStecher/OMM12-Resource), a genome-scale metabolic model of Akkermansia muciniphila: 9 reactions and 3 genes.

1. L-Tryptophan:2-oxoglutarate aminotransferase, EC 2.6.1.1, 2.6.1.57, 2.6.1.27
   2-Oxoglutarate + L-Tryptophan <=> L-Glutamate + Indolepyruvate  (cytosol)
   Genes: QQR33664_1 or QQR33868_1

2. 5-Hydroxy-L-tryptophan:2-oxoglutarate aminotransferase, EC 2.6.1.1, 2.6.1.57, 2.6.1.27
   2-Oxoglutarate + 5-Hydroxy-L-tryptophan <=> L-Glutamate + 5-Hydroxyindolepyruvate  (cytosol)
   Genes: QQR33664_1 or QQR33868_1

3. Indolelactate:NAD+ oxidoreductase, EC 1.1.1.110, 1.1.1.222
   NAD + Indolelactate <=> H+ + NADH + Indolepyruvate  (cytosol)
   Genes: QQR32896_1

4. Phenyllactate:NAD+ oxidoreductase, EC 1.1.1.110, 1.1.1.222
   NAD + PLCT <=> H+ + NADH + Phenylpyruvate  (cytosol)
   Genes: QQR32896_1

5. Phenyllactate:NADP+ oxidoreductase, EC 1.1.1.110, 1.1.1.222
   NADP + PLCT <=> H+ + NADPH + Phenylpyruvate  (cytosol)
   Genes: QQR32896_1

6. 4-hydroxyphenyllactate:NAD+ oxidoreductase, EC 1.1.1.110, 1.1.1.222
   NAD + HPL <=> H+ + NADH + p-hydroxyphenylpyruvate  (cytosol)
   Genes: QQR32896_1

7. (R)-3-(4-hydroxyphenyl)lactate:NAD+ 2-oxidoreductase, EC 1.1.1.110, 1.1.1.222
   NAD + (R)-3-(4-Hydroxyphenyl)lactate <=> H+ + NADH + p-hydroxyphenylpyruvate  (cytosol)
   Genes: QQR32896_1

8. 4-Hydroxyphenyllactate:NADP+ oxidoreductase, EC 1.1.1.110, 1.1.1.222
   NADP + HPL <=> H+ + NADPH + p-hydroxyphenylpyruvate  (cytosol)
   Genes: QQR32896_1

9. (R)-3-(4-hydroxyphenyl)lactate:NADP+ 2-oxidoreductase, EC 1.1.1.110, 1.1.1.222
   NADP + (R)-3-(4-Hydroxyphenyl)lactate <=> H+ + NADPH + p-hydroxyphenylpyruvate  (cytosol)
   Genes: QQR32896_1

Genes: QQR33664_1, QQR33868_1, QQR32896_1

Subsystem: L-tryptophan degradation IV (via indole-3-lactate)